Ribosome - Nostoc sp. UHCC 0870
KEGG pathway nosc03010
Organism: Nostoc sp. UHCC 0870 (Prokaryotes > Bacteria > Cyanobacteriota > Nostoc)
Derived from the reference map by orthology, which does not show that the pathway is active here.
Only part of this genome's gene assignments is listed here.
Class: Genetic Information Processing > Translation

## Genes
- rplJ (L6494_17825): large subunit ribosomal protein L10 [K02864]
- rplK (L6494_17815): large subunit ribosomal protein L11 [K02867]
- rplN (L6494_03985): large subunit ribosomal protein L14 [K02874]
- rplO (L6494_03950): large subunit ribosomal protein L15 [K02876]
- rplP (L6494_04000): large subunit ribosomal protein L16 [K02878]
- rplR (L6494_03960): large subunit ribosomal protein L18 [K02881]
- rplT (L6494_22775): large subunit ribosomal protein L20 [K02887]
- rplU (L6494_21085): large subunit ribosomal protein L21 [K02888]
- rplX (L6494_03980): large subunit ribosomal protein L24 [K02895]
- rplY (L6494_18825): large subunit ribosomal protein L25 [K02897]
- rpmA (L6494_21090): large subunit ribosomal protein L27 [K02899]
- rpmB (L6494_21560): large subunit ribosomal protein L28 [K02902]
- rpmC (L6494_03995): large subunit ribosomal protein L29 [K02904]
- rplC (L6494_04035): large subunit ribosomal protein L3 [K02906]
- rpmE (L6494_03890): large subunit ribosomal protein L31 [K02909]
- rpmG (L6494_13970): large subunit ribosomal protein L33 [K02913]
- rpmH (L6494_14170): large subunit ribosomal protein L34 [K02914]
- rpmJ (L6494_03930): large subunit ribosomal protein L36 [K02919]
- rplE (L6494_03975): large subunit ribosomal protein L5 [K02931]
- rplL (L6494_17830): large subunit ribosomal protein L7/L12 [K02935]
- rplI (L6494_08790): large subunit ribosomal protein L9 [K02939]
- rpsL (L6494_20740): small subunit ribosomal protein S12 [K02950]
- rpsN (L6494_18690): small subunit ribosomal protein S14 [K02954]
- rpsP (L6494_08210): small subunit ribosomal protein S16 [K02959]
- rpsQ (L6494_03990): small subunit ribosomal protein S17 [K02961]
- rpsR (L6494_13965): small subunit ribosomal protein S18 [K02963]
- rpsS (L6494_04015): small subunit ribosomal protein S19 [K02965]
- rpsB (L6494_15470): small subunit ribosomal protein S2 [K02967]
- rpsU (L6494_17240): small subunit ribosomal protein S21 [K02970]
- rpsU (L6494_19480): small subunit ribosomal protein S21 [K02970]
- rpsU (L6494_24835): small subunit ribosomal protein S21 [K02970]
- rpsC (L6494_04005): small subunit ribosomal protein S3 [K02982]
- rpsD (L6494_26585): small subunit ribosomal protein S4 [K02986]
- rpsE (L6494_03955): small subunit ribosomal protein S5 [K02988]
- rpsF (L6494_18610): small subunit ribosomal protein S6 [K02990]
- rpsG (L6494_20735): small subunit ribosomal protein S7 [K02992]
- rpsH (L6494_03970): small subunit ribosomal protein S8 [K02994]
- rpsI (L6494_03895): small subunit ribosomal protein S9 [K02996]
